Lactobacillus casei 12A (Tjmoutinho/Lactobacillus): Glyoxylate and dicarboxylate metabolism
Organism: Lacticaseibacillus casei 12A
7 reactions and 10 genes.
The model file names no subsystems; reactions are grouped by the subsystem or pathway that their identifiers have in BiGG, VMH, KEGG or MetaCyc, so a group may be only a fragment of its pathway.

1. glycine synthase (rxn00908_c), EC 1.4.4.2, 1.8.1.4, 2.1.2.10
   NAD + Glycine + Tetrahydrofolate <=> NADH + CO2 + NH3 + 5-10-Methylenetetrahydrofolate  (cytosol)
   Genes: 1051650_._4_._peg_._1615

2. 4-hydroxy-2-oxoglutarate glyoxylate-lyase (pyruvate-forming) (rxn00328_c), EC 4.1.3.16, 4.1.3.42
   4-Hydroxy-2-oxoglutarate <=> Pyruvate + Glyoxalate  (cytosol)
   Genes: ((1051650_._4_._peg_._15 or 1051650_._4_._peg_._2602 or 1051650_._4_._peg_._2603 or 1051650_._4_._peg_._2646) and (1051650_._4_._peg_._15 or 1051650_._4_._peg_._2646)) or (1051650_._4_._peg_._15 or 1051650_._4_._peg_._2646)

3. Glycolate:NADP+ oxidoreductase (rxn00324_c), EC 1.1.1.26, 1.1.1.79
   NADP + Glycolate <=> NADPH + Glyoxalate + H+  (cytosol)
   Genes: 1051650_._4_._peg_._173 and 1051650_._4_._peg_._173

4. Glycolate:NAD+ oxidoreductase (rxn00512_c), EC 1.1.1.26, 1.1.1.29, 1.1.99.14
   NAD + Glycolate <=> NADH + Glyoxalate + H+  (cytosol)
   Genes: (1051650_._4_._peg_._173 and 1051650_._4_._peg_._173) or 1051650_._4_._peg_._173

5. 2-Phosphoglycolate phosphohydrolase (rxn00980_c), EC 3.1.3.18
   H2O + 2-Phosphoglycolate => Phosphate + Glycolate  (cytosol)
   Genes: 1051650_._4_._peg_._629

6. hydroxypyruvate carboxy-lyase (glycolaldehyde-forming) (rxn01014_c), EC 4.1.1.40
   H+ + Hydroxypyruvate <=> CO2 + Glycolaldehyde  (cytosol)
   Genes: 1051650_._4_._peg_._1167 or 1051650_._4_._peg_._1168

7. glycolaldehyde:NAD+ oxidoreductase (rxn00979_c), EC 1.2.1.21
   H2O + NAD + Glycolaldehyde => NADH + 2 H+ + Glycolate  (cytosol)
   Genes: 1051650_._4_._peg_._2340